Pentose phosphate pathway in Ruminococcaceae bacterium UBA6353 (metagenomic species pangenome msp_1355)
Subsystem of Gut microbiome atlas model msp_1355, a genome-scale metabolic model of Ruminococcaceae bacterium UBA6353 (metagenomic species pangenome msp_1355). It holds 9 reactions.
The model file names no subsystems; reactions are grouped by the subsystem or pathway that their identifiers have in BiGG, VMH, KEGG or MetaCyc, so a group may be only a fragment of its pathway.

1. D-Ribose 1,5-phosphomutase, EC 5.4.2.2, 5.4.2.7
   Ribose 1-phosphate ⇌ ribose-5-phosphate  (cytosol)

2. ATP:D-ribose-5-phosphate pyrophosphotransferase, EC 2.7.6.1
   ATP + ribose-5-phosphate → AMP + PRPP  (cytosol)

3. D-Ribose-5-phosphate ketol-isomerase, EC 5.3.1.6
   ribose-5-phosphate ⇌ D-Ribulose5-phosphate  (cytosol)

4. beta-D-Glucose:NAD+ 1-oxoreductase, EC 1.1.1.47
   NAD + beta-D-Glucose ⇌ NADH + H+ + Gluconolactone  (cytosol)

5. beta-D-Glucose:NADP+ 1-oxoreductase, EC 1.1.1.47
   NADP + beta-D-Glucose ⇌ NADPH + H+ + Gluconolactone  (cytosol)

6. D-gluconate hydro-lyase, EC 4.2.1.39
   GLCN → H2O + 2-keto-3-deoxygluconate  (cytosol)

7. ATP:2-dehydro-3-deoxy-D-gluconate 6-phosphotransferase, EC 2.7.1.45
   ATP + 2-keto-3-deoxygluconate → ADP + 2-Keto-3-deoxy-6-phosphogluconate  (cytosol)

8. Sedoheptulose-7-phosphate:D-glyceraldehyde-3-phosphate, EC 2.2.1.1
   Glyceraldehyde3-phosphate + Sedoheptulose7-phosphate → ribose-5-phosphate + D-Xylulose5-phosphate  (cytosol)

9. 2-Deoxy-D-ribose 1-phosphate 1,5-phosphomutase, EC 5.4.2.7
   deoxyribose-1-phosphate ⇌ deoxyribose-5-phosphate  (cytosol)